# Biosynthesis of nucleotide sugars - Serinicoccus hydrothermalis
KEGG pathway serj01250
Organism: Serinicoccus hydrothermalis (Prokaryotes > Bacteria > Actinomycetota > Serinicoccus)
Genes are placed on KEGG's reference pathway by orthology. The organism may not use every step.
Class: Pathway map

UDP-MurNAc biosynthesis, Fru-6P => UDP-MurNAc (module M00995, complete in this genome):
1. D-Fructose 6-phosphate => D-Glucosamine 6-phosphate. L-Glutamine + D-Fructose 6-phosphate <=> L-Glutamate + D-Glucosamine 6-phosphate (R00768, EC 2.6.1.16). Catalysed by glutamine---fructose-6-phosphate transaminase (isomerizing): SGUI_1295.
2. D-Glucosamine 6-phosphate => alpha-D-Glucosamine 1-phosphate. alpha-D-Glucosamine 1-phosphate <=> D-Glucosamine 6-phosphate (R02060, EC 5.4.2.10). Catalysed by phosphoglucosamine mutase: SGUI_2941.
3. alpha-D-Glucosamine 1-phosphate => N-Acetyl-alpha-D-glucosamine 1-phosphate. Acetyl-CoA + alpha-D-Glucosamine 1-phosphate <=> CoA + N-Acetyl-alpha-D-glucosamine 1-phosphate (R05332, EC 2.3.1.157). Catalysed by bifunctional UDP-N-acetylglucosamine pyrophosphorylase / glucosamine-1-phosphate N-acetyltransferase: SGUI_1344.
4. N-Acetyl-alpha-D-glucosamine 1-phosphate => UDP-N-acetyl-alpha-D-glucosamine. UTP + N-Acetyl-alpha-D-glucosamine 1-phosphate <=> Diphosphate + UDP-N-acetyl-alpha-D-glucosamine (R00416, EC 2.7.7.23). Catalysed by bifunctional UDP-N-acetylglucosamine pyrophosphorylase / glucosamine-1-phosphate N-acetyltransferase: SGUI_1344.
5. UDP-N-acetyl-alpha-D-glucosamine => UDP-N-acetyl-3-(1-carboxyvinyl)-D-glucosamine. Phosphoenolpyruvate + UDP-N-acetyl-alpha-D-glucosamine <=> UDP-N-acetyl-3-(1-carboxyvinyl)-D-glucosamine + Orthophosphate (R00660, EC 2.5.1.7). Catalysed by UDP-N-acetylglucosamine 1-carboxyvinyltransferase: SGUI_0525.
6. UDP-N-acetyl-3-(1-carboxyvinyl)-D-glucosamine => UDP-N-acetylmuramate. UDP-N-acetylmuramate + NAD+ <=> UDP-N-acetyl-3-(1-carboxyvinyl)-D-glucosamine + NADH + H+ (R03191, EC 1.3.1.98). Catalysed by UDP-N-acetylmuramate dehydrogenase: SGUI_2858. Alternatively: UDP-N-acetylmuramate + NADP+ <=> UDP-N-acetyl-3-(1-carboxyvinyl)-D-glucosamine + NADPH + H+ (R03192, EC 1.3.1.98). Catalysed by UDP-N-acetylmuramate dehydrogenase: SGUI_2858.

UDP-Glc biosynthesis, Glc => UDP-Glc (module M00549, complete in this genome):
1. alpha-D-Glucose => alpha-D-Glucose 6-phosphate. ATP + alpha-D-Glucose <=> ADP + alpha-D-Glucose 6-phosphate (R01786, EC 2.7.1.2). Catalysed by glucokinase: SGUI_0814, SGUI_0815. Alternatively: Polyphosphate + alpha-D-Glucose <=> Polyphosphate + alpha-D-Glucose 6-phosphate (R02189, EC 2.7.1.63). Catalysed by polyphosphate glucokinase: SGUI_0133.
2. alpha-D-Glucose 6-phosphate => D-Glucose 1-phosphate. D-Glucose 1-phosphate <=> alpha-D-Glucose 6-phosphate (R00959, EC 5.4.2.2). Catalysed by phosphoglucomutase: SGUI_1226.
3. D-Glucose 1-phosphate => UDP-glucose. UTP + D-Glucose 1-phosphate <=> Diphosphate + UDP-glucose (R00289, EC 2.7.7.9). Catalysed by UTP--glucose-1-phosphate uridylyltransferase: SGUI_0772.

dTDP-L-Rha biosynthesis, Glc-1P => dTDP-L-Rha (module M00793, complete in this genome):
1. D-Glucose 1-phosphate => dTDP-glucose. dTTP + D-Glucose 1-phosphate <=> Diphosphate + dTDP-glucose (R02328, EC 2.7.7.24). Catalysed by glucose-1-phosphate thymidylyltransferase: SGUI_2395.
2. dTDP-glucose => dTDP-4-oxo-6-deoxy-D-glucose. dTDP-glucose <=> dTDP-4-oxo-6-deoxy-D-glucose + H2O (R06513, EC 4.2.1.46). Catalysed by dTDP-glucose 4,6-dehydratase: SGUI_2396.
3. dTDP-4-oxo-6-deoxy-D-glucose <=> dTDP-4-dehydro-beta-L-rhamnose (R06514, EC 5.1.3.13). Catalysed by dTDP-4-dehydrorhamnose 3,5-epimerase/reductase: SGUI_2397.
4. dTDP-4-dehydro-beta-L-rhamnose => dTDP-L-rhamnose. dTDP-L-rhamnose + NADP+ <=> dTDP-4-dehydro-beta-L-rhamnose + NADPH + H+ (R02777, EC 1.1.1.133). Catalysed by dTDP-4-dehydrorhamnose 3,5-epimerase/reductase: SGUI_2397.

GDP-Man biosynthesis, Fru-6P => GDP-Man (module M01000, complete in this genome):
1. D-Fructose 6-phosphate <=> D-Mannose 6-phosphate. D-Mannose 6-phosphate <=> D-Fructose 6-phosphate (R00772, EC 5.3.1.8). Catalysed by mannose-6-phosphate isomerase: SGUI_0515.
2. D-Mannose 6-phosphate <=> D-Mannose 1-phosphate (R01818, EC 5.4.2.8). Catalysed by phosphomannomutase: SGUI_1027, SGUI_3113.
3. D-Mannose 1-phosphate => GDP-mannose. GTP + D-Mannose 1-phosphate <=> Diphosphate + GDP-mannose (R00885, EC 2.7.7.13). Catalysed by mannose-1-phosphate guanylyltransferase: SGUI_3089.

UDP-ManNAcA biosynthesis, UDP-GlcNAc => UDP-ManNAcA (module M01014, complete in this genome):
1. UDP-N-acetyl-alpha-D-glucosamine <=> UDP-N-acetyl-D-mannosamine (R00420, EC 5.1.3.14). Catalysed by UDP-N-acetylglucosamine 2-epimerase (non-hydrolysing): SGUI_0543, SGUI_1896, SGUI_2410.
2. UDP-N-acetyl-D-mannosamine => UDP-N-acetyl-D-mannosaminouronate. UDP-N-acetyl-D-mannosamine + 2 NAD+ + H2O <=> UDP-N-acetyl-D-mannosaminouronate + 2 NADH + 2 H+ (R03317, EC 1.1.1.336). Catalysed by UDP-N-acetyl-D-mannosaminuronic acid dehydrogenase: SGUI_2409.

Further reactions:
UDP-N-acetyl-alpha-D-glucosamine => UDP-N-acetyl-2-amino-2-deoxy-D-glucuronate. UDP-N-acetyl-alpha-D-glucosamine + 2 NAD+ + H2O <=> UDP-N-acetyl-2-amino-2-deoxy-D-glucuronate + 2 NADH + 2 H+ (R00421, EC 1.1.1.136). Catalysed by UDP-N-acetyl-D-glucosamine dehydrogenase: SGUI_1899.
UDP-2-acetamido-3-amino-2,3-dideoxy-alpha-D-glucuronate => UDP-2,3-diacetamido-2,3-dideoxy-alpha-D-glucuronate. Acetyl-CoA + UDP-2-acetamido-3-amino-2,3-dideoxy-alpha-D-glucuronate <=> CoA + UDP-2,3-diacetamido-2,3-dideoxy-alpha-D-glucuronate (R10100, EC 2.3.1.201). Catalysed by UDP-2-acetamido-3-amino-2,3-dideoxy-glucuronate N-acetyltransferase: SGUI_0552.
1,6-Anhydro-N-acetyl-beta-muramate => N-Acetylmuramic acid 6-phosphate. ATP + 1,6-Anhydro-N-acetyl-beta-muramate + H2O <=> ADP + N-Acetylmuramic acid 6-phosphate (R12755, EC 2.7.1.170). Catalysed by anhydro-N-acetylmuramic acid kinase: SGUI_0629.
UDP-glucose => UDP-glucuronate. UDP-glucose + H2O + 2 NAD+ <=> UDP-glucuronate + 2 NADH + 2 H+ (R00286, EC 1.1.1.22). Catalysed by UDPglucose 6-dehydrogenase: SGUI_1909.
alpha-D-Galactose => alpha-D-Galactose 1-phosphate. ATP + alpha-D-Galactose <=> ADP + alpha-D-Galactose 1-phosphate (R01092, EC 2.7.1.6). Catalysed by galactokinase: SGUI_0470.
UDP-glucose <=> UDP-alpha-D-galactose (R00291, EC 5.1.3.2). Catalysed by UDP-glucose 4-epimerase: SGUI_1640.
D-Glucose 1-phosphate => ADP-glucose. ATP + D-Glucose 1-phosphate <=> Diphosphate + ADP-glucose (R00948, EC 2.7.7.27). Catalysed by glucose-1-phosphate adenylyltransferase: SGUI_0099, SGUI_0280.
alpha-D-Glucose 6-phosphate <=> D-Fructose 6-phosphate (R13199, EC 5.3.1.9). Catalysed by glucose-6-phosphate isomerase: SGUI_0255.
UDP-glucose => UDP-6-sulfoquinovose. UDP-glucose + Sulfite <=> UDP-6-sulfoquinovose + H2O (R05775, EC 3.13.1.1). Catalysed by UDP-sulfoquinovose synthase: SGUI_2753.
D-Fructose => D-Fructose 6-phosphate. ATP + D-Fructose <=> ADP + D-Fructose 6-phosphate (R00760, EC 2.7.1.4). Catalysed by fructokinase: SGUI_2944.

Modules complete in this genome:
UDP-Glc biosynthesis, Glc => UDP-Glc (M00549)
dTDP-L-Rha biosynthesis, Glc-1P => dTDP-L-Rha (M00793)
UDP-GlcNAc biosynthesis, prokaryotes, Fru-6P => UDP-GlcNAc (M00909)
UDP-MurNAc biosynthesis, Fru-6P => UDP-MurNAc (M00995)
UDP-ManNAcA biosynthesis, UDP-GlcNAc => UDP-ManNAcA (M01014)
GDP-Man biosynthesis, Fru-6P => GDP-Man (M01000)
